Pantothenate and CoA biosynthesis - Leptolyngbya sp. IPPAS B-1204
KEGG pathway lepi00770
Organism: Leptolyngbya sp. IPPAS B-1204 (Prokaryotes > Bacteria > Cyanobacteriota > Leptolyngbya)
Derived from the reference map by orthology, which does not show that the pathway is active here.
Only part of this genome's gene assignments is listed here.
Class: Metabolism > Metabolism of cofactors and vitamins

Reactions
  3-Methyl-2-oxobutanoic acid => 2-Dehydropantoate. 5,10-Methylenetetrahydrofolate + 3-Methyl-2-oxobutanoic acid + H2O <=> Tetrahydrofolate + 2-Dehydropantoate (R01226, EC 2.1.2.11). Catalysed by 3-methyl-2-oxobutanoate hydroxymethyltransferase: panB (EDM05_018210).
  Pantetheine 4'-phosphate <=> Dephospho-CoA. ATP + Pantetheine 4'-phosphate <=> Diphosphate + Dephospho-CoA (R03035, EC 2.7.7.3). Catalysed by pantetheine-phosphate adenylyltransferase: coaD (EDM05_042385).
  Dephospho-CoA => CoA. ATP + Dephospho-CoA <=> ADP + CoA (R00130, EC 2.7.1.24). Catalysed by dephospho-CoA kinase: coaE (EDM05_000560).
  Pyruvate => (S)-2-Acetolactate. (S)-2-Acetolactate + CO2 <=> 2 Pyruvate (R00226, EC 2.2.1.6). Catalysed by acetolactate synthase I/II/III large subunit: ilvB (EDM05_68085); acetolactate synthase I/III small subunit: ilvN (EDM05_041890).
  (S)-2-Acetolactate => (R)-2,3-Dihydroxy-3-methylbutanoate. (R)-2,3-Dihydroxy-3-methylbutanoate + NADP+ <=> (S)-2-Acetolactate + NADPH + H+ (R04439, EC 1.1.1.86). Catalysed by ketol-acid reductoisomerase: ilvC (EDM05_014600).
  (R)-2,3-Dihydroxy-3-methylbutanoate => 3-Methyl-2-oxobutanoic acid. (R)-2,3-Dihydroxy-3-methylbutanoate <=> 3-Methyl-2-oxobutanoic acid + H2O (R04441, EC 4.2.1.9). Catalysed by dihydroxy-acid dehydratase: ilvD (EDM05_007965).

Modules complete in this genome
  Valine/isoleucine biosynthesis, pyruvate => valine / 2-oxobutanoate => isoleucine (M00019)
